One subsystem of iEde2091 (ssbio/E_dermatitidis_model), a genome-scale metabolic model of an organism or community that the file does not name: 5 reactions.
The model file names no subsystems; reactions are grouped by the subsystem or pathway that their identifiers have in BiGG, VMH, KEGG or MetaCyc, so a group may be only a fragment of its pathway.

reaction | equation | compartment | EC | gene rule | PMID
Pyridoxine:NADP+ 4-oxidoreductase | NADP + Pyridoxol <=> H+ + NADPH + Pyridoxal | cytosol | - | - | -
ATP:pyridoxal 5'-phosphotransferase | ATP + Pyridoxal => ADP + Pyridoxal phosphate | cytosol | - | - | -
Pyridoxamine:oxygen oxidoreductase (deaminating) | H2O + O2 + PM <=> H2O2 + NH3 + Pyridoxal | cytosol | - | - | -
Pyridoxine:oxygen oxidoreductase (deaminating) | O2 + Pyridoxol => H2O2 + Pyridoxal | cytosol | - | - | -
O-Phospho-4-hydroxy-L-threonine:2-oxoglutarate aminotransferase | 2-Oxoglutarate + 4-(Phosphonooxy)-threonine <=> L-Glutamate + 2-Oxo-3-hydroxy-4-phosphobutanoate | cytosol | - | - | -

Subsystem: Vitamin B6 metabolism